Clostridium_sp_M62 (aitorres2/Analysis-of-Metabolic-Interactions-in-a-Synthetic-Consortium-Including-Butyrogenic-Gut-Microbes): fatty acid beta-oxidation II (peroxisome)
Organism: an organism or community that the file does not name
44 reactions and 4 genes.

1. Succinyl-CoA:acetyl-CoA C-acyltransferase, EC 2.3.1.9, 2.3.1.16
   CoA + 3-Oxoadipyl-CoA => Acetyl-CoA + Succinyl-CoA  (cytosol)
   Genes: contig_34_83769_82594

2. acetyl-CoA:propanoyl-CoA 2-C-acetyltransferase, EC 2.3.1.9, 2.3.1.16
   Acetyl-CoA + Propionyl-CoA <=> CoA + 2-Methylacetoacetyl-CoA  (cytosol)
   Genes: contig_34_83769_82594

3. butanoyl-CoA:acetyl-CoA C-butanoyltransferase, EC 2.3.1.9, 2.3.1.16
   Acetyl-CoA + Butyryl-CoA <=> CoA + 3-Oxohexanoyl-CoA  (cytosol)
   Genes: contig_34_83769_82594

4. (S)-Hydroxyhexanoyl-CoA:NAD+ oxidoreductase, EC 1.1.1.35
   NAD + (S)-Hydroxyhexanoyl-CoA <=> H+ + NADH + 3-Oxohexanoyl-CoA  (cytosol)
   Genes: contig_34_81391_80561

5. Octanoyl-CoA:acetyl-CoA C-acyltransferase, EC 2.3.1.9, 2.3.1.16
   Acetyl-CoA + Octanoyl-CoA <=> CoA + 3-Oxodecanoyl-CoA  (cytosol)
   Genes: contig_34_83769_82594

6. (S)-Hydroxydecanoyl-CoA:NAD+ oxidoreductase, EC 1.1.1.35
   NAD + (S)-Hydroxydecanoyl-CoA <=> H+ + NADH + 3-Oxodecanoyl-CoA  (cytosol)
   Genes: contig_34_81391_80561

7. myristoyl-CoA:acetylCoA C-myristoyltransferase, EC 2.3.1.9, 2.3.1.16
   Acetyl-CoA + Myristoyl-CoA <=> CoA + 3-Oxopalmitoyl-CoA  (cytosol)
   Genes: contig_34_83769_82594

8. (S)-3-Hydroxyhexadecanoyl-CoA:NAD+ oxidoreductase, EC 1.1.1.35
   NAD + (S)-3-Hydroxyhexadecanoyl-CoA <=> H+ + NADH + 3-Oxopalmitoyl-CoA  (cytosol)
   Genes: contig_34_81391_80561

9. Decanoyl-CoA:acetyl-CoA C-acyltransferase, EC 2.3.1.9, 2.3.1.16
   Acetyl-CoA + Decanoyl-CoA <=> CoA + 3-Oxododecanoyl-CoA  (cytosol)
   Genes: contig_34_83769_82594

10. (S)-3-Hydroxydodecanoyl-CoA:NAD+ oxidoreductase, EC 1.1.1.35
   NAD + (S)-3-Hydroxydodecanoyl-CoA <=> H+ + NADH + 3-Oxododecanoyl-CoA  (cytosol)
   Genes: contig_34_81391_80561

11. Hexanoyl-CoA:acetyl-CoA C-acyltransferase, EC 2.3.1.9, 2.3.1.16
   Acetyl-CoA + Hexanoyl-CoA <=> CoA + 3-Oxooctanoyl-CoA  (cytosol)
   Genes: contig_34_83769_82594

12. (S)-Hydroxyoctanoyl-CoA:NAD+ oxidoreductase, EC 1.1.1.35
   NAD + (S)-Hydroxyoctanoyl-CoA <=> H+ + NADH + 3-Oxooctanoyl-CoA  (cytosol)
   Genes: contig_34_81391_80561

13. rxn03796, EC 2.3.1.9, 2.3.1.16
   CoA + Benzoyl acetyl-CoA <=> H+ + Acetyl-CoA + Benzoyl-CoA  (cytosol)
   Genes: contig_34_83769_82594

14. Acyl-CoA:acetyl-CoA C-acyltransferase, EC 2.3.1.9, 2.3.1.16
   Acetyl-CoA + Acyl-CoA <=> CoA + 3-Oxoacyl-CoA  (cytosol)
   Genes: contig_34_83769_82594

15. (3S)-3-Hydroxyacyl-CoA:NAD+ oxidoreductase, EC 1.1.1.35
   NAD + (S)-3-Hydroxyacyl-CoA <=> H+ + NADH + 3-Oxoacyl-CoA  (cytosol)
   Genes: contig_34_81391_80561

16. Lauroyl-CoA:acetyl-CoA C-acyltransferase, EC 2.3.1.9, 2.3.1.16
   Acetyl-CoA + Lauroyl-CoA <=> CoA + 3-Oxotetradecanoyl-CoA  (cytosol)
   Genes: contig_34_83769_82594

17. (S)-3-Hydroxytetradecanoyl-CoA:NAD+ oxidoreductase, EC 1.1.1.35
   H+ + NADH + 3-Oxotetradecanoyl-CoA => NAD + (S)-3-Hydroxytetradecanoyl-CoA  (cytosol)
   Genes: contig_34_81391_80561

18. rxn07681, EC 2.3.1.9, 2.3.1.16
   Acetyl-CoA + OPC6-CoA <=> CoA + 3-Oxo-OPC8-CoA  (cytosol)
   Genes: contig_34_83769_82594

19. rxn07680, EC 1.1.1.35
   NAD + 3-Hydroxy-OPC8-CoA <=> H+ + NADH + 3-Oxo-OPC8-CoA  (cytosol)
   Genes: contig_34_81391_80561

20. rxn07685, EC 2.3.1.9, 2.3.1.16
   Acetyl-CoA + OPC4-CoA <=> CoA + 3-Oxo-OPC6-CoA  (cytosol)
   Genes: contig_34_83769_82594

21. rxn07684, EC 1.1.1.35
   NAD + 3-Hydroxy-OPC6-CoA <=> H+ + NADH + 3-Oxo-OPC6-CoA  (cytosol)
   Genes: contig_34_81391_80561

22. rxn07689, EC 2.3.1.9, 2.3.1.16
   Acetyl-CoA + (+)-7-Isojasmonic acid CoA <=> CoA + 3-Oxo-OPC4-CoA  (cytosol)
   Genes: contig_34_83769_82594

23. rxn07688, EC 1.1.1.35
   NAD + 3-Hydroxy-OPC4-CoA <=> H+ + NADH + 3-Oxo-OPC4-CoA  (cytosol)
   Genes: contig_34_81391_80561

24. rxn07727, EC 2.3.1.9, 2.3.1.16
   Acetyl-CoA + (4Z,7Z,10Z,13Z,16Z,19Z)-Docosahexaenoyl-CoA <=> CoA + (6Z,9Z,12Z,15Z,18Z,21Z)-3-Oxotetracosahexa-6,9,12,15,18,21-enoyl-CoA  (cytosol)
   Genes: contig_34_83769_82594

25. rxn07743, EC 2.3.1.9, 2.3.1.16
   Acetyl-CoA + (4Z,7Z,10Z,13Z,16Z)-Docosapentaenoyl-CoA <=> CoA + (6Z,9Z,12Z,15Z,18Z)-3-Oxotetracosapenta-6,9,12,15,18-enoyl-CoA  (cytosol)
   Genes: contig_34_83769_82594

26. 7-methyl-3-oxo-6-octenoyl-CoA:acetyl-CoA C-acyltransferase, EC 2.3.1.9, 2.3.1.16
   CoA + 7-Methyl-3-oxo-6-octenoyl-CoA <=> Acetyl-CoA + 5-Methylhex-4-enoyl-CoA  (cytosol)
   Genes: contig_34_83769_82594

27. 3-methylcrotonyl-CoA:acetyl-CoA C-acyltransferase, EC 2.3.1.9, 2.3.1.16
   CoA + 5-Methyl-3-oxo-4-hexenoyl-CoA <=> H+ + Acetyl-CoA + Dimethylacryloyl-CoA  (cytosol)
   Genes: contig_34_83769_82594

28. (S)-3-Hydroxybutanoyl-CoA:NAD+ oxidoreductase, EC 1.1.1.35
   NAD + (S)-3-Hydroxybutyryl-CoA <=> H+ + NADH + Acetoacetyl-CoA  (cytosol)
   Genes: contig_34_81391_80561

29. 3-Hydroxypropionyl-CoA hydro-lyase, EC 4.2.1.116
   3-Hydroxypropanoyl-CoA <=> H2O + Acrylyl-CoA  (cytosol)
   Genes: contig_34_82254_81502

30. 3alpha,7alpha,24-trihydroxy-5beta-cholestanoyl-CoA:NAD+ oxidoreductase, EC 1.1.1.35
   NAD + 3alpha,7alpha,24-Trihydroxy-5beta-cholestanoyl-CoA <=> H+ + NADH + 3alpha,7alpha-Dihydroxy-5beta-24-oxocholestanoyl-CoA  (cytosol)
   Genes: contig_34_81391_80561

31. acetyl-CoA C-acyltransferase, putative / 3-ketoacyl-CoA thiolase, putative, EC 2.3.1.9, 2.3.1.16
   CoA + 3alpha,7alpha-Dihydroxy-5beta-24-oxocholestanoyl-CoA => Propionyl-CoA + Chenodeoxyglycocholoyl-CoA  (cytosol)
   Genes: contig_34_83769_82594

32. 3alpha,7alpha,12alpha,24-tetrahydroxy-5beta-cholestanoyl-CoA:NAD+ oxidoreductase, EC 1.1.1.35
   NAD + 3alpha,7alpha,12alpha,24-Tetrahydroxy-5beta-cholestanoyl-CoA <=> H+ + NADH + 3alpha,7alpha,12alpha-Trihydroxy-5beta-24-oxocholestanoyl-CoA  (cytosol)
   Genes: contig_34_81391_80561

33. 3alpha,7alpha,12alpha,24-tetrahydroxy-5beta-cholestanoyl-CoA:NAD+ oxidoreductase, EC 1.1.1.35
   NAD + (24R,25R)-3alpha,7alpha,12alpha,24-Tetrahydroxy-5beta-cholestan-26- oyl-CoA <=> H+ + NADH + 3alpha,7alpha,12alpha-Trihydroxy-5beta-24-oxocholestanoyl-CoA  (cytosol)
   Genes: contig_34_81391_80561

34. (3S)-3-Hydroxyacyl-CoA:NAD+ oxidoreductase, EC 1.1.1.35
   NAD + (Hydroxymethylphenyl)succinyl-CoA <=> H+ + NADH + Benzoylsuccinyl-CoA  (cytosol)
   Genes: contig_34_81391_80561

35. (S)-3-hydroxyacyl-CoA:NAD+ oxidoreductase, EC 1.1.1.35
   H+ + NADH + 3-Oxoadipyl-CoA => NAD + (3S)-3-Hydroxyadipyl-CoA  (cytosol)
   Genes: contig_34_81391_80561

36. 3-hydroxy-5-methylhex-4-enoyl-CoA:NAD+ oxidoreductase, EC 1.1.1.35
   NAD + 3-Hydroxy-5-methylhex-4-enoyl-CoA <=> H+ + NADH + 5-Methyl-3-oxo-4-hexenoyl-CoA  (cytosol)
   Genes: contig_34_81391_80561

37. 3-hydroxyacyl-CoA dehydrogenase (3-oxooctadecanoyl-CoA), EC 1.1.1.35
   NAD + (S)-3-Hydroxyoctadecanoyl-CoA => H+ + NADH + 3-Oxostearoyl-CoA  (cytosol)
   Genes: contig_34_81391_80561

38. 3-ketoacyl-CoA thiolase, EC 2.3.1.9, 2.3.1.16
   CoA + 3-Oxostearoyl-CoA => H+ + Acetyl-CoA + Palmitoyl-CoA  (cytosol)
   Genes: contig_34_83769_82594

39. acyl-CoA oxidase (hexadecanoyl-CoA), peroxisomal, EC 1.3.3.6
   O2 + Palmitoyl-CoA => H2O2 + (2E)-Hexadecenoyl-CoA  (cytosol)
   Genes: contig_26_28215_27127

40. acyl-CoA oxidase (octadecanoyl-CoA), peroxisomal, EC 1.3.3.6
   H+ + O2 + strcoa => H2O2 + (2E)-Octadecenoyl-CoA  (cytosol)
   Genes: contig_26_28215_27127

41. acyl-CoA oxidase, EC 1.3.3.6
   O2 + Myristoyl-CoA => H2O2 + (2E)-Tetradecenoyl-CoA  (cytosol)
   Genes: contig_26_28215_27127

42. acyl-CoA oxidase (dodecanoyl-CoA), peroxisomal, EC 1.3.3.6
   O2 + Lauroyl-CoA => H2O2 + (2E)-Dodecenoyl-CoA  (cytosol)
   Genes: contig_26_28215_27127

43. acyl-CoA oxidase (decanoyl-CoA), peroxisomal, EC 1.3.3.6
   O2 + Decanoyl-CoA => H2O2 + (2E)-Decenoyl-CoA  (cytosol)
   Genes: contig_26_28215_27127

44. 3-Hydroxy-2-methylpropanoate:NAD+ oxidoreductase, EC 1.1.1.35
   NAD + (2R)-3-hydroxy-2-methylpropanoate <=> H+ + NADH + (2S)-2-methyl-3-oxopropanoate  (cytosol)
   Genes: contig_34_81391_80561

Genes: contig_34_83769_82594, contig_34_81391_80561, contig_34_82254_81502, contig_26_28215_27127